AGORA2 Enterococcus faecalis SS 6: Starch and sucrose metabolism
Organism: Enterococcus faecalis SS 6
11 reactions and 12 genes.

1. 1,4-beta-D-Glucan glucohydrolase (BGLA), EC 3.2.1.21
   cellobiose + H2O -> 2 D-glucose  (cytosol)
   Genes: UCG_RS09575 or UCG_RS09600 or UCG_RS11105 or UCG_RS08190
   MetaNetX MNXR6106

2. beta-glucosidase (methyl-alpha-D-glucoside) (MADGBG), EC 3.2.1.21
   H2O + alpha-Methyl-D-glucoside <-> D-glucose + methanol  (cytosol)
   Genes: UCG_RS11105 or UCG_RS08190 or UCG_RS09575 or UCG_RS09600
   MetaNetX MNXR94312

3. beta-glucosidase (MBDGBG), EC 3.2.1.21
   H2O + beta-Methylglucoside <-> D-glucose + methanol  (cytosol)
   Genes: UCG_RS08190 or UCG_RS11105 or UCG_RS09600 or UCG_RS09575
   MetaNetX MNXR94313

4. Maltose phosphorylase (MLTP4), EC 2.4.1.8
   Maltose + phosphate <-> beta D-Glucose 1-phosphate + D-glucose  (cytosol)
   Genes: unknown gene and UCG_RS07855
   MetaNetX MNXR93724

5. alpha,alpha-Trehalose:orthophosphate beta-D-glucosyltransferase (TREGLUDR2), EC 2.4.1.64
   phosphate + Trehalose <-> beta D-Glucose 1-phosphate + D-glucose  (cytosol)
   Genes: UCG_RS07855 and unknown gene
   MetaNetX MNXR93767

6. beta-fructofuranosidase (FFSD), EC 3.2.1.26
   H2O + Sucrose 6-phosphate -> D-Fructose + D-Glucose 6-phosphate  (cytosol)
   MetaNetX MNXR82862

7. trehalose 6-phosphate:phosphate b-D-glucosyltransferase (TRE6PPGT), EC 2.4.1.216
   phosphate + alpha,alpha-Trehalose 6-phosphate <-> D-Glucose 1-phosphate + D-Glucose 6-phosphate  (cytosol)
   Genes: UCG_RS17265
   MetaNetX MNXR70913

8. Alpha-Glucosidase (MALT), EC 3.2.1.20
   H2O + Maltose -> 2 D-glucose  (cytosol)
   Genes: UCG_RS10160 or UCG_RS12435
   KEGG R00028; MetaNetX MNXR101350

9. maltose-6-phosphate hydrolase (MALT6PH), EC 3.2.1.122
   H2O + Maltose 6-phosphate -> D-Glucose 6-phosphate + D-glucose  (cytosol)
   MetaNetX MNXR93691

10. maltose O-acetyltransferase (MALTATr), EC 2.3.1.79
   Acetyl-CoA + Maltose <-> Acetyl-maltose + CoA  (cytosol)
   Genes: UCG_RS04655 or UCG_RS08510 or UCG_RS16315
   MetaNetX MNXR3392

11. trehalose-6-phosphate hydrolase (TRE6PH), EC 3.2.1.93
   H2O + alpha,alpha-Trehalose 6-phosphate -> D-Glucose 6-phosphate + D-glucose  (cytosol)
   Genes: UCG_RS12765
   MetaNetX MNXR93690

Genes: UCG_RS09575, UCG_RS09600, UCG_RS11105, UCG_RS08190, UCG_RS10160, UCG_RS12435, UCG_RS04655, UCG_RS08510, UCG_RS16315, UCG_RS07855, UCG_RS12765, UCG_RS17265